One subsystem of Burkholderia.gladioli_23_model (LanCong07/maize), a genome-scale metabolic model of Burkholderia gladioli: 14 reactions and 6 genes.
The model file names no subsystems; reactions are grouped by the subsystem or pathway that their identifiers have in BiGG, VMH, KEGG or MetaCyc, so a group may be only a fragment of its pathway.

1. FMNH2-dependent monooxygenase, EC 1.14.14.5
   Reduced FMN + Isethionic acid + O2 => FMN C17H19N4O9P + Glycolaldehyde + H2O + H+ + Sulfite  (cytosol)
   Genes: bin2_SPAdes_re_assembly_contigs_fa_98

2. FMNH2-dependent monooxygenase (methanesulfonate), EC 1.14.14.34, 1.14.14.5
   Reduced FMN + Methanesulfonate + O2 => Formaldehyde + FMN C17H19N4O9P + H2O + H+ + Sulfite  (cytosol)
   Genes: bin2_SPAdes_re_assembly_contigs_fa_98

3. FMNH2-dependent monooxygenase (ethanesulfonate)
   Ethanesulfonate + Reduced FMN + O2 => Acetaldehyde + FMN C17H19N4O9P + H2O + H+ + Sulfite  (cytosol)
   Genes: bin2_SPAdes_re_assembly_contigs_fa_98

4. FMNH2-dependent monooxygenase (butanesulfonate), EC 1.14.14.5
   Butanesulfonate + Reduced FMN + O2 => Butanal + FMN C17H19N4O9P + H2O + H+ + Sulfite  (cytosol)
   Genes: bin2_SPAdes_re_assembly_contigs_fa_98

5. FMNH2-dependent monooxygenase (sulfoacetate)
   Reduced FMN + O2 + Sulfoacetate => FMN C17H19N4O9P + Glyoxylate + H2O + H+ + Sulfite  (cytosol)
   Genes: bin2_SPAdes_re_assembly_contigs_fa_98

6. Ferroxidase, EC 1.16.3.1
   4 Fe2+ + 4 H+ + O2 => 4 Iron (Fe3+) + 2 H2O  (periplasm)
   Genes: bin2_SPAdes_re_assembly_contigs_fa_203

7. Hydrogen sulfide oxidation
   Hydrogen sulfide + 2 O2 => 2 H+ + Sulfate  (cytosol)
   Genes: none (spontaneous)

8. Potassium ABC transporter (periplasm), EC 3.6.3.10, 3.6.3.12
   ATP [cytosol] + H2O [cytosol] + Potassium [periplasm] => ADP [cytosol] + H+ [cytosol] + Potassium [cytosol] + Phosphate [cytosol]
   Genes: bin2_SPAdes_re_assembly_contigs_fa_162

9. Phosphate reversible transport via symport (periplasm)
   H+ [periplasm] + Phosphate [periplasm] => H+ [cytosol] + Phosphate [cytosol]
   Genes: bin2_SPAdes_re_assembly_contigs_fa_114

10. Magnesium (Mg+2) transport in/out via proton antiport (periplasm)
   2 H+ [periplasm] + Magnesium [cytosol] => 2 H+ [cytosol] + Magnesium [periplasm]

11. Magnesium (Mg+2) ABC transporter (ubtake, periplasm), EC 3.6.3.2
   ATP [cytosol] + H2O [cytosol] + Magnesium [periplasm] => ADP [cytosol] + H+ [cytosol] + Magnesium [cytosol] + Phosphate [cytosol]
   Genes: bin2_SPAdes_re_assembly_contigs_fa_171

12. Nickle (Ni+2) ABC transporter (periplasm), EC 3.6.3.24
   ATP [cytosol] + H2O [cytosol] + Nickel [cytosol] => ADP [cytosol] + H+ [cytosol] + Nickel [periplasm] + Phosphate [cytosol]

13. Nickel (+2) transport in via permease (no H+)
   Nickel [periplasm] => Nickel [cytosol]
   Genes: bin2_SPAdes_re_assembly_contigs_fa_25

14. Nickel transport via ABC system (uptake, periplasm), EC 3.6.3.24
   ATP [cytosol] + H2O [cytosol] + Nickel [periplasm] => ADP [cytosol] + H+ [cytosol] + Nickel [cytosol] + Phosphate [cytosol]
   Genes: bin2_SPAdes_re_assembly_contigs_fa_171

Genes: bin2_SPAdes_re_assembly_contigs_fa_98, bin2_SPAdes_re_assembly_contigs_fa_203, bin2_SPAdes_re_assembly_contigs_fa_162, bin2_SPAdes_re_assembly_contigs_fa_171, bin2_SPAdes_re_assembly_contigs_fa_25, bin2_SPAdes_re_assembly_contigs_fa_114

Subsystem: Inorganic Ion Transport and Metabolism